# Cardiolipin Biosynthesis CL(18:1(9Z)/20:5(5Z,8Z,11Z,14Z,17Z)/22:6(4Z,7Z,10Z,13Z,16Z,19Z)/20:4(5Z,8Z,11Z,14Z)) (PW217599)

Organism: Homo sapiens
Category: Metabolic

## Description
Cardiolipin (CL) is an important component of the inner mitochondrial membrane where it constitutes about 20% of the total lipid composition. It is essential for the optimal function of numerous enzymes that are involved in mitochondrial energy metabolism (Wikipedia). Cardiolipin biosynthesis occurs mainly in the mitochondria, but there also exists an alternative synthesis route for CDP-diacylglycerol that takes place in the endoplasmic reticulum. This second route may supplement this pathway. All membrane-localized enzymes are coloured dark green in the image. First, dihydroxyacetone phosphate (or glycerone phosphate) from glycolysis is used by the cytosolic enzyme glycerol-3-phosphate dehydrogenase [NAD(+)] to synthesize sn-glycerol 3-phosphate. Second, the mitochondrial outer membrane enzyme glycerol-3-phosphate acyltransferase esterifies an acyl-group to the sn-1 position of sn-glycerol 3-phosphate to form 1-acyl-sn-glycerol 3-phosphate (lysophosphatidic acid or LPA). Third, the enzyme 1-acyl-sn-glycerol-3-phosphate acyltransferase converts LPA into phosphatidic acid (PA or 1,2-diacyl-sn-glycerol 3-phosphate) by esterifying an acyl-group to the sn-2 position of the glycerol backbone. PA is then transferred to the inner mitochondrial membrane to continue cardiolipin synthesis. Fourth, magnesium-dependent phosphatidate cytidylyltransferase catalyzes the conversion of PA into CDP-diacylglycerol. Fifth, CDP-diacylglycerol--glycerol-3-phosphate 3-phosphatidyltransferase synthesizes phosphatidylglycerophosphate (PGP). Sixth, phosphatidylglycerophosphatase and protein-tyrosine phosphatase dephosphorylates PGP to form phosphatidylglycerol (PG). Last, cardiolipin synthase catalyzes the synthesis of cardiolipin by transferring a phosphatidyl group from a second CDP-diacylglycerol to PG. It requires a divalent metal cation cofactor.

## Proteins
Glycerol-3-phosphate dehydrogenase [NAD(+)], cytoplasmic (GPD1, P21695); 1-Acyl-sn-glycerol-3-phosphate acyltransferase epsilon (AGPAT5, Q9NUQ2); Phosphatidate cytidylyltransferase 2 (CDS2, O95674); CDP-diacylglycerol--glycerol-3-phosphate 3-phosphatidyltransferase, mitochondrial (PGS1, Q32NB8); Phosphatidylglycerophosphatase and protein-tyrosine phosphatase 1 (PTPMT1, Q8WUK0); Cardiolipin synthase (CRLS1, Q9UJA2); Glycerol-3-phosphate acyltransferase

## Genes in the diagram
GPAM

## Metabolites
CDP-DG(18:1(9Z)/20:5(5Z,8Z,11Z,14Z,17Z)); CDP-DG(22:6(4Z,7Z,10Z,13Z,16Z,19Z)/20:4(5Z,8Z,11Z,14Z)); Coenzyme A; Cytidine monophosphate; Cytidine triphosphate; Dihydroxyacetone phosphate; Eicosapentaenoyl-CoA; Glycerol 3-phosphate; Hydrogen Ion; LysoPA(18:1(9Z)/0:0); NAD; NADH; Oleoyl-CoA; PA(18:1(9Z)/20:5(5Z,8Z,11Z,14Z,17Z)); PG(16:0/16:0); PGP(18:1(9Z)/20:5(5Z,8Z,11Z,14Z,17Z)); Phosphate; Pyrophosphate; Water

## Reactions among these elements
1. Dihydroxyacetone phosphate + NADH => Glycerol 3-phosphate + NAD; catalyst: Glycerol-3-phosphate dehydrogenase [NAD(+)], cytoplasmic (GPD1)
2. CDP-DG(18:1(9Z)/20:5(5Z,8Z,11Z,14Z,17Z)) + Glycerol 3-phosphate => PGP(18:1(9Z)/20:5(5Z,8Z,11Z,14Z,17Z)) + Cytidine monophosphate; catalyst: CDP-diacylglycerol--glycerol-3-phosphate 3-phosphatidyltransferase, mitochondrial
3. Oleoyl-CoA + Glycerol 3-phosphate => Coenzyme A + LysoPA(18:1(9Z)/0:0); catalyst: Glycerol-3-phosphate acyltransferase (GPAM), glycerol-3-phosphate acyltransferase
4. LysoPA(18:1(9Z)/0:0) + Eicosapentaenoyl-CoA => Coenzyme A + PA(18:1(9Z)/20:5(5Z,8Z,11Z,14Z,17Z)); catalyst: 1-Acyl-sn-glycerol-3-phosphate acyltransferase epsilon

## References
PMID 16678169, PMID 21173190, PMID 22409430, PMID 16460752